Transport, Inner Membrane in Atopobium parvulum DSM 20469
Subsystem of EMBL GEMs Atopobium parvulum DSM 20469, a genome-scale metabolic model of Atopobium parvulum DSM 20469. It holds 66 reactions and 16 genes.
The model file names no subsystems; reactions are grouped by the subsystem or pathway that their identifiers have in BiGG, VMH, KEGG or MetaCyc, so a group may be only a fragment of its pathway.

reaction | equation | compartment | EC | gene rule | PMID
1,2 diacylglycerol transport via flipping (periplasm to cytoplasm, n-C12:0) | 1,2-Diacyl-sn-glycerol (didodecanoyl, n-C12:0) [periplasm] => 1,2-Diacyl-sn-glycerol (didodecanoyl, n-C12:0) [cytosol] | several | - | - | -
1,2 diacylglycerol transport via flipping (periplasm to cytoplasm, n-C14:0) | 1,2-Diacyl-sn-glycerol (ditetradecanoyl, n-C14:0) [periplasm] => 1,2-Diacyl-sn-glycerol (ditetradecanoyl, n-C14:0) [cytosol] | several | - | - | -
1,2 diacylglycerol transport via flipping (periplasm to cytoplasm, n-C14:1) | 1,2-Diacyl-sn-glycerol (ditetradec-7-enoyl, n-C14:1) [periplasm] => 1,2-Diacyl-sn-glycerol (ditetradec-7-enoyl, n-C14:1) [cytosol] | several | - | - | -
1,2 diacylglycerol transport via flipping (periplasm to cytoplasm, n-C16:0) | 1,2-Diacyl-sn-glycerol (dihexadecanoyl, n-C16:0) [periplasm] => 1,2-Diacyl-sn-glycerol (dihexadecanoyl, n-C16:0) [cytosol] | several | - | - | -
1,2 diacylglycerol transport via flipping (periplasm to cytoplasm, n-C16:1) | 1,2-Diacyl-sn-glycerol (dihexadec-9-enoyl, n-C16:1) [periplasm] => 1,2-Diacyl-sn-glycerol (dihexadec-9-enoyl, n-C16:1) [cytosol] | several | - | - | -
1,2 diacylglycerol transport via flipping (periplasm to cytoplasm, n-C18:0) | 1,2-Diacyl-sn-glycerol (dioctadecanoyl, n-C18:0) [periplasm] => 1,2-Diacyl-sn-glycerol (dioctadecanoyl, n-C18:0) [cytosol] | several | - | - | -
1,2 diacylglycerol transport via flipping (periplasm to cytoplasm, n-C18:1) | 1,2-Diacyl-sn-glycerol (dioctadec-11-enoyl, n-C18:1) [periplasm] => 1,2-Diacyl-sn-glycerol (dioctadec-11-enoyl, n-C18:1) [cytosol] | several | - | - | -
(R)-Propane-1,2-diol facilitated transport (periplasm) | (R)-Propane-1,2-diol [periplasm] <=> (R)-Propane-1,2-diol [cytosol] | several | - | - | -
2,3-diaminopropionate transport in via proton symport | 2,3-diaminopropionate [periplasm] + H+ [periplasm] => 2,3-diaminopropionate [cytosol] + H+ [cytosol] | several | - | - | -
2-Acyl-sn-glycero-3-phosphoethanolamine (n-C12:0) transporter via facilitated diffusion (periplasm) | 2-Acyl-sn-glycero-3-phosphoethanolamine (n-C12:0) [periplasm] => 2-Acyl-sn-glycero-3-phosphoethanolamine (n-C12:0) [cytosol] | several | - | - | -
2-Acyl-sn-glycero-3-phosphoethanolamine (n-C14:0) transporter via facilitated diffusion (periplasm) | 2-Acyl-sn-glycero-3-phosphoethanolamine (n-C14:0) [periplasm] => 2-Acyl-sn-glycero-3-phosphoethanolamine (n-C14:0) [cytosol] | several | - | - | -
2-Acyl-sn-glycero-3-phosphoethanolamine (n-C16:0) transporter via facilitated diffusion (periplasm) | 2-Acyl-sn-glycero-3-phosphoethanolamine (n-C16:0) [periplasm] => 2-Acyl-sn-glycero-3-phosphoethanolamine (n-C16:0) [cytosol] | several | - | - | -
2-Acyl-sn-glycero-3-phosphoethanolamine (n-C18:0) transporter via facilitated diffusion (periplasm) | 2-Acyl-sn-glycero-3-phosphoethanolamine (n-C18:0) [periplasm] => 2-Acyl-sn-glycero-3-phosphoethanolamine (n-C18:0) [cytosol] | several | - | - | -
2-Acyl-sn-glycero-3-phosphoethanolamine (n-C18:1) transporter via facilitated diffusion (periplasm) | 2-Acyl-sn-glycero-3-phosphoethanolamine (n-C18:1) [periplasm] => 2-Acyl-sn-glycero-3-phosphoethanolamine (n-C18:1) [cytosol] | several | - | - | -
2-Acyl-sn-glycero-3-phosphoglycerol (n-C14:0) transporter via facilitated diffusion (periplasm) | 2-Acyl-sn-glycero-3-phosphoglycerol (n-C14:0) [periplasm] => 2-Acyl-sn-glycero-3-phosphoglycerol (n-C14:0) [cytosol] | several | - | - | -
2-Acyl-sn-glycero-3-phosphoglycerol (n-C16:1) transporter via facilitated diffusion (periplasm) | 2-Acyl-sn-glycero-3-phosphoglycerol (n-C16:1) [periplasm] => 2-Acyl-sn-glycero-3-phosphoglycerol (n-C16:1) [cytosol] | several | - | - | -
2-Acyl-sn-glycero-3-phosphoglycerol (n-C18:0) transporter via facilitated diffusion (periplasm) | 2-Acyl-sn-glycero-3-phosphoglycerol (n-C18:0) [periplasm] => 2-Acyl-sn-glycero-3-phosphoglycerol (n-C18:0) [cytosol] | several | - | - | -
2-Acyl-sn-glycero-3-phosphoglycerol (n-C18:1) transporter via facilitated diffusion (periplasm) | 2-Acyl-sn-glycero-3-phosphoglycerol (n-C18:1) [periplasm] => 2-Acyl-sn-glycero-3-phosphoglycerol (n-C18:1) [cytosol] | several | - | - | -
N-acetylmuramate transport via PEP:Pyr PTS (periplasm) | Phosphoenolpyruvate [cytosol] + N-Acetylmuramate [periplasm] => N-acetylmuramate 6-phosphate [cytosol] + Pyruvate [cytosol] | several | - | - | -
Adenine transport via proton symport (reversible) (periplasm) | Adenine [periplasm] + H+ [periplasm] <=> Adenine [cytosol] + H+ [cytosol] | several | - | APAR_RS03945 [WP_012808852_1] | -
L-ascorbate transport via PEP:Pyr PTS (periplasm) | Phosphoenolpyruvate [cytosol] + L-Ascorbate [periplasm] => L-ascorbate-6-phosphate [cytosol] + Pyruvate [cytosol] | several | - | - | -
Calcium transport via ABC system (periplasm) | ATP [cytosol] + H2O [cytosol] + Calcium [periplasm] => ADP [cytosol] + Calcium [cytosol] + H+ [cytosol] + Phosphate [cytosol] | several | 3.6.3.8 | APAR_RS03425 [WP_012808752_1] | -
2-dehydro-3-deoxy-D-gluconate transport via proton symport, reversible (periplasm) | 2-Dehydro-3-deoxy-D-gluconate [periplasm] + H+ [periplasm] <=> 2-Dehydro-3-deoxy-D-gluconate [cytosol] + H+ [cytosol] | several | - | APAR_RS02310 [WP_012808538_1] | -
D-galactose transport via ABC system (periplasm) | ATP [cytosol] + H2O [cytosol] + D-Galactose [periplasm] => ADP [cytosol] + D-Galactose [cytosol] + H+ [cytosol] + Phosphate [cytosol] | several | 3.6.3.17 | APAR_RS04215 [WP_012808907_1] and APAR_RS04220 [WP_012808908_1] and APAR_RS04225 [WP_012808909_1] | -
D-glucose transport via ABC system (periplasm) | ATP [cytosol] + H2O [cytosol] + D-Glucose [periplasm] => ADP [cytosol] + D-Glucose [cytosol] + H+ [cytosol] + Phosphate [cytosol] | several | 3.6.3.17 | APAR_RS04215 [WP_012808907_1] and APAR_RS04220 [WP_012808908_1] and APAR_RS04225 [WP_012808909_1] | -
D-glucuronate transport via proton symport, reversible (periplasm) | D-Glucuronate [periplasm] + H+ [periplasm] <=> D-Glucuronate [cytosol] + H+ [cytosol] | several | - | APAR_RS02310 [WP_012808538_1] | -
Glycerol transport via channel (periplasm) | Glycerol [cytosol] <=> Glycerol [periplasm] | several | - | none (spontaneous) | -
H2O transport via diffusion (periplasm) | H2O [periplasm] <=> H2O [cytosol] | several | - | none (spontaneous) | -
Hydrogen transport diffusion (periplasm) | H2 [periplasm] <=> H2 [cytosol] | several | - | none (spontaneous) | -
L-histidine transport via ABC system (periplasm) | ATP [cytosol] + H2O [cytosol] + L-Histidine [periplasm] => ADP [cytosol] + H+ [cytosol] + L-Histidine [cytosol] + Phosphate [cytosol] | several | 3.6.3.21 | - | -
Melibiose transport in via antiport (periplasm) | Melibiose [cytosol] + H+ [periplasm] => H+ [cytosol] + Melibiose [periplasm] | several | - | - | -
Phosphatidate transport via ABC system (n-C12:0, periplasm) | ATP [cytosol] + H2O [cytosol] + 1,2-didodecanoyl-sn-glycerol 3-phosphate [cytosol] => ADP [cytosol] + H+ [cytosol] + Phosphate [cytosol] + 1,2-didodecanoyl-sn-glycerol 3-phosphate [periplasm] | several | - | APAR_RS00175 [WP_012808127_1] or APAR_RS03800 [WP_012808824_1] | -
Phosphatidate transport via ABC system (n-C14:0, periplasm) | ATP [cytosol] + H2O [cytosol] + 1,2-ditetradecanoyl-sn-glycerol 3-phosphate [cytosol] => ADP [cytosol] + H+ [cytosol] + Phosphate [cytosol] + 1,2-ditetradecanoyl-sn-glycerol 3-phosphate [periplasm] | several | - | APAR_RS00175 [WP_012808127_1] or APAR_RS03800 [WP_012808824_1] | -
Phosphatidate transport via ABC system (n-C14:1, periplasm) | ATP [cytosol] + H2O [cytosol] + 1,2-ditetradec-7-enoyl-sn-glycerol 3-phosphate [cytosol] => ADP [cytosol] + H+ [cytosol] + Phosphate [cytosol] + 1,2-ditetradec-7-enoyl-sn-glycerol 3-phosphate [periplasm] | several | - | APAR_RS00175 [WP_012808127_1] or APAR_RS03800 [WP_012808824_1] | -
Phosphatidate transport via ABC system (n-C16:0, periplasm) | ATP [cytosol] + H2O [cytosol] + 1,2-dihexadecanoyl-sn-glycerol 3-phosphate [cytosol] => ADP [cytosol] + H+ [cytosol] + Phosphate [cytosol] + 1,2-dihexadecanoyl-sn-glycerol 3-phosphate [periplasm] | several | - | APAR_RS00175 [WP_012808127_1] or APAR_RS03800 [WP_012808824_1] | -
Phosphatidate transport via ABC system (n-C16:1, periplasm) | ATP [cytosol] + H2O [cytosol] + 1,2-dihexadec-9-enoyl-sn-glycerol 3-phosphate [cytosol] => ADP [cytosol] + H+ [cytosol] + Phosphate [cytosol] + 1,2-dihexadec-9-enoyl-sn-glycerol 3-phosphate [periplasm] | several | - | APAR_RS00175 [WP_012808127_1] or APAR_RS03800 [WP_012808824_1] | -
Phosphatidate transport via ABC system (n-C18:0, periplasm) | ATP [cytosol] + H2O [cytosol] + 1,2-dioctadecanoyl-sn-glycerol 3-phosphate [cytosol] => ADP [cytosol] + H+ [cytosol] + Phosphate [cytosol] + 1,2-dioctadecanoyl-sn-glycerol 3-phosphate [periplasm] | several | - | APAR_RS00175 [WP_012808127_1] or APAR_RS03800 [WP_012808824_1] | -
Phosphatidate transport via ABC system (n-C18:1, periplasm) | ATP [cytosol] + H2O [cytosol] + 1,2-dioctadec-11-enoyl-sn-glycerol 3-phosphate [cytosol] => ADP [cytosol] + H+ [cytosol] + Phosphate [cytosol] + 1,2-dioctadec-11-enoyl-sn-glycerol 3-phosphate [periplasm] | several | - | APAR_RS00175 [WP_012808127_1] or APAR_RS03800 [WP_012808824_1] | -
Phosphatidylethanolamine transport via ABC system (n-C12:0, periplasm) | ATP [cytosol] + H2O [cytosol] + Phosphatidylethanolamine (didodecanoyl, n-C12:0) [cytosol] => ADP [cytosol] + H+ [cytosol] + Phosphate [cytosol] + Phosphatidylethanolamine (didodecanoyl, n-C12:0) [periplasm] | several | - | APAR_RS00175 [WP_012808127_1] or APAR_RS03800 [WP_012808824_1] | -
Phosphatidylethanolamine transport via ABC system (n-C14:0, periplasm) | ATP [cytosol] + H2O [cytosol] + Phosphatidylethanolamine (ditetradecanoyl, n-C14:0) [cytosol] => ADP [cytosol] + H+ [cytosol] + Phosphate [cytosol] + Phosphatidylethanolamine (ditetradecanoyl, n-C14:0) [periplasm] | several | - | APAR_RS00175 [WP_012808127_1] or APAR_RS03800 [WP_012808824_1] | -
Phosphatidylethanolamine transport via ABC system (n-C16:0, periplasm) | ATP [cytosol] + H2O [cytosol] + Phosphatidylethanolamine (dihexadecanoyl, n-C16:0) [cytosol] => ADP [cytosol] + H+ [cytosol] + Phosphate [cytosol] + Phosphatidylethanolamine (dihexadecanoyl, n-C16:0) [periplasm] | several | - | APAR_RS00175 [WP_012808127_1] or APAR_RS03800 [WP_012808824_1] | -
Phosphatidylethanolamine transport via ABC system (n-C18:0, periplasm) | ATP [cytosol] + H2O [cytosol] + Phosphatidylethanolamine (dioctadecanoyl, n-C18:0) [cytosol] => ADP [cytosol] + H+ [cytosol] + Phosphate [cytosol] + Phosphatidylethanolamine (dioctadecanoyl, n-C18:0) [periplasm] | several | - | APAR_RS00175 [WP_012808127_1] or APAR_RS03800 [WP_012808824_1] | -
Phosphatidylethanolamine transport via ABC system (n-C18:1, periplasm) | ATP [cytosol] + H2O [cytosol] + Phosphatidylethanolamine (dioctadec-11-enoyl, n-C18:1) [cytosol] => ADP [cytosol] + H+ [cytosol] + Phosphate [cytosol] + Phosphatidylethanolamine (dioctadec-11-enoyl, n-C18:1) [periplasm] | several | - | APAR_RS00175 [WP_012808127_1] or APAR_RS03800 [WP_012808824_1] | -
Phosphatidylglycerol transport via ABC system (n-C12:0, periplasm) | ATP [cytosol] + H2O [cytosol] + Phosphatidylglycerol (didodecanoyl, n-C12:0) [cytosol] => ADP [cytosol] + H+ [cytosol] + Phosphate [cytosol] + Phosphatidylglycerol (didodecanoyl, n-C12:0) [periplasm] | several | - | APAR_RS00175 [WP_012808127_1] or APAR_RS03800 [WP_012808824_1] | -
Phosphatidylglycerol transport via ABC system (n-C14:0, periplasm) | ATP [cytosol] + H2O [cytosol] + Phosphatidylglycerol (ditetradecanoyl, n-C14:0) [cytosol] => ADP [cytosol] + H+ [cytosol] + Phosphate [cytosol] + Phosphatidylglycerol (ditetradecanoyl, n-C14:0) [periplasm] | several | - | APAR_RS00175 [WP_012808127_1] or APAR_RS03800 [WP_012808824_1] | -
Phosphatidylglycerol transport via ABC system (n-C14:1, periplasm) | ATP [cytosol] + H2O [cytosol] + Phosphatidylglycerol (ditetradec-7-enoyl, n-C14:1) [cytosol] => ADP [cytosol] + H+ [cytosol] + Phosphate [cytosol] + Phosphatidylglycerol (ditetradec-7-enoyl, n-C14:1) [periplasm] | several | - | APAR_RS00175 [WP_012808127_1] or APAR_RS03800 [WP_012808824_1] | -
Phosphatidylglycerol transport via ABC system (n-C16:0, periplasm) | ATP [cytosol] + H2O [cytosol] + Phosphatidylglycerol (dihexadecanoyl, n-C16:0) [cytosol] => ADP [cytosol] + H+ [cytosol] + Phosphate [cytosol] + Phosphatidylglycerol (dihexadecanoyl, n-C16:0) [periplasm] | several | - | APAR_RS00175 [WP_012808127_1] or APAR_RS03800 [WP_012808824_1] | -
Phosphatidylglycerol transport via ABC system (n-C16:1, periplasm) | ATP [cytosol] + H2O [cytosol] + Phosphatidylglycerol (dihexadec-9-enoyl, n-C16:1) [cytosol] => ADP [cytosol] + H+ [cytosol] + Phosphate [cytosol] + Phosphatidylglycerol (dihexadec-9-enoyl, n-C16:1) [periplasm] | several | - | APAR_RS00175 [WP_012808127_1] or APAR_RS03800 [WP_012808824_1] | -
Phosphatidylglycerol transport via ABC system (n-C18:0, periplasm) | ATP [cytosol] + H2O [cytosol] + Phosphatidylglycerol (dioctadecanoyl, n-C18:0) [cytosol] => ADP [cytosol] + H+ [cytosol] + Phosphate [cytosol] + Phosphatidylglycerol (dioctadecanoyl, n-C18:0) [periplasm] | several | - | APAR_RS00175 [WP_012808127_1] or APAR_RS03800 [WP_012808824_1] | -
Phosphatidylglycerol transport via ABC system (n-C18:1, periplasm) | ATP [cytosol] + H2O [cytosol] + Phosphatidylglycerol (dioctadec-11-enoyl, n-C18:1) [cytosol] => ADP [cytosol] + H+ [cytosol] + Phosphate [cytosol] + Phosphatidylglycerol (dioctadec-11-enoyl, n-C18:1) [periplasm] | several | - | APAR_RS00175 [WP_012808127_1] or APAR_RS03800 [WP_012808824_1] | -
Phosphatidylglycerophosphate transport via ABC system (n-C12:0, periplasm) | ATP [cytosol] + H2O [cytosol] + Phosphatidylglycerophosphate (didodecanoyl, n-C12:0) [cytosol] => ADP [cytosol] + H+ [cytosol] + Phosphate [cytosol] + Phosphatidylglycerophosphate (didodecanoyl, n-C12:0) [periplasm] | several | - | APAR_RS00175 [WP_012808127_1] or APAR_RS03800 [WP_012808824_1] | -
Phosphatidylglycerophosphate transport via ABC system (n-C14:0, periplasm) | ATP [cytosol] + H2O [cytosol] + Phosphatidylglycerophosphate (ditetradecanoyl, n-C14:0) [cytosol] => ADP [cytosol] + H+ [cytosol] + Phosphate [cytosol] + Phosphatidylglycerophosphate (ditetradecanoyl, n-C14:0) [periplasm] | several | - | APAR_RS00175 [WP_012808127_1] or APAR_RS03800 [WP_012808824_1] | -
Phosphatidylglycerophosphate transport via ABC system (n-C14:1, periplasm) | ATP [cytosol] + H2O [cytosol] + Phosphatidylglycerophosphate (ditetradec-7-enoyl, n-C14:1) [cytosol] => ADP [cytosol] + H+ [cytosol] + Phosphate [cytosol] + Phosphatidylglycerophosphate (ditetradec-7-enoyl, n-C14:1) [periplasm] | several | - | APAR_RS00175 [WP_012808127_1] or APAR_RS03800 [WP_012808824_1] | -
Phosphatidylglycerophosphate transport via ABC system (n-C16:0, periplasm) | ATP [cytosol] + H2O [cytosol] + Phosphatidylglycerophosphate (dihexadecanoyl, n-C16:0) [cytosol] => ADP [cytosol] + H+ [cytosol] + Phosphate [cytosol] + Phosphatidylglycerophosphate (dihexadecanoyl, n-C16:0) [periplasm] | several | - | APAR_RS00175 [WP_012808127_1] or APAR_RS03800 [WP_012808824_1] | -
Phosphatidylglycerophosphate transport via ABC system (n-C16:1, periplasm) | ATP [cytosol] + H2O [cytosol] + Phosphatidylglycerophosphate (dihexadec-9-enoyl, n-C16:1) [cytosol] => ADP [cytosol] + H+ [cytosol] + Phosphate [cytosol] + Phosphatidylglycerophosphate (dihexadec-9-enoyl, n-C16:1) [periplasm] | several | - | APAR_RS00175 [WP_012808127_1] or APAR_RS03800 [WP_012808824_1] | -
Phosphatidylglycerophosphate transport via ABC system (n-C18:0, periplasm) | ATP [cytosol] + H2O [cytosol] + Phosphatidylglycerophosphate (dioctadecanoyl, n-C18:0) [cytosol] => ADP [cytosol] + H+ [cytosol] + Phosphate [cytosol] + Phosphatidylglycerophosphate (dioctadecanoyl, n-C18:0) [periplasm] | several | - | APAR_RS00175 [WP_012808127_1] or APAR_RS03800 [WP_012808824_1] | -
Phosphatidylglycerophosphate transport via ABC system (n-C18:1, periplasm) | ATP [cytosol] + H2O [cytosol] + Phosphatidylglycerophosphate (dioctadec-11-enoyl, n-C18:1) [cytosol] => ADP [cytosol] + H+ [cytosol] + Phosphate [cytosol] + Phosphatidylglycerophosphate (dioctadec-11-enoyl, n-C18:1) [periplasm] | several | - | APAR_RS00175 [WP_012808127_1] or APAR_RS03800 [WP_012808824_1] | -
Pyridoxamine import | Pyridoxamine [periplasm] => Pyridoxamine [cytosol] | several | - | - | -
D-ribose transport via ABC system (periplasm) | ATP [cytosol] + H2O [cytosol] + D-Ribose [periplasm] => ADP [cytosol] + H+ [cytosol] + Phosphate [cytosol] + D-Ribose [cytosol] | several | 3.6.3.17 | WP_081433526.1 | -
Salmochelin S4 transport via ABC system periplasm | ATP [cytosol] + H2O [cytosol] + Salmochelin-S4 [cytosol] => ADP [cytosol] + H+ [cytosol] + Phosphate [cytosol] + Salmochelin-S4 [periplasm] | several | - | APAR_RS03795 [WP_012808823_1] | -
Arsenate reversible transport via symport (periplasm) | H+ [periplasm] + Arsenate [periplasm] <=> Arsenate [cytosol] + H+ [cytosol] | several | - | APAR_RS00245 [WP_012808140_1] | -
Arsenate transporter via sodium antiport (periplasm) | Arsenate [cytosol] + Sodium [periplasm] => Sodium [cytosol] + Arsenate [periplasm] | several | - | - | -
D-arabinose transport via ABC system (periplasm) | ATP [cytosol] + H2O [cytosol] + D Arabinose [periplasm] => ADP [cytosol] + H+ [cytosol] + Phosphate [cytosol] + D Arabinose [cytosol] | several | - | - | -
D-arabinose transport via proton antiport (periplasm) | H+ [periplasm] + D Arabinose [cytosol] => H+ [cytosol] + D Arabinose [periplasm] | several | - | APAR_RS06260 [WP_012809303_1] | -
Glutathione export via ABC system (cytoplasm to periplasm) | ATP [cytosol] + Reduced glutathione [cytosol] + H2O [cytosol] => ADP [cytosol] + H+ [cytosol] + Phosphate [cytosol] + Reduced glutathione [periplasm] | several | - | - | -
Reduced glutathione via ABC system (periplasm) | ATP [cytosol] + H2O [cytosol] + Reduced glutathione [periplasm] => ADP [cytosol] + Reduced glutathione [cytosol] + H+ [cytosol] + Phosphate [cytosol] | several | - | APAR_RS04795 [WP_012809018_1] and APAR_RS04810 [WP_012809021_1] and APAR_RS04925 [WP_012809044_1] and APAR_RS04930 [WP_012809045_1] | -

Genes: APAR_RS03945, APAR_RS00245, APAR_RS03425, APAR_RS06260, APAR_RS02310, APAR_RS04215, APAR_RS04220, APAR_RS04225, APAR_RS04795, APAR_RS04810, APAR_RS04925, APAR_RS04930, APAR_RS00175, APAR_RS03800, WP_081433526.1, APAR_RS03795